O-Antigen nucleotide sugar biosynthesis - Streptococcus pyogenes MGAS10750 (serotype M4)
KEGG pathway spi00541
Organism: Streptococcus pyogenes MGAS10750 (serotype M4) (Prokaryotes > Bacteria > Bacilli > Streptococcus)
Genes are placed on KEGG's reference pathway by orthology. The organism may not use every step.
Class: Metabolism > Glycan biosynthesis and metabolism

dTDP-L-Rha biosynthesis, Glc-1P => dTDP-L-Rha (module M00793, complete in this genome)
1. D-Glucose 1-phosphate => dTDP-glucose. dTTP + D-Glucose 1-phosphate <=> Diphosphate + dTDP-glucose (R02328, EC 2.7.7.24). Catalysed by glucose-1-phosphate thymidylyltransferase: cpsFO (MGAS10750_Spy0828).
2. dTDP-glucose => dTDP-4-oxo-6-deoxy-D-glucose. dTDP-glucose <=> dTDP-4-oxo-6-deoxy-D-glucose + H2O (R06513, EC 4.2.1.46). Catalysed by dTDP-glucose 4,6-dehydratase: cpsFQ (MGAS10750_Spy0830).
3. dTDP-4-oxo-6-deoxy-D-glucose <=> dTDP-4-dehydro-beta-L-rhamnose (R06514, EC 5.1.3.13). Catalysed by dTDP-4-dehydrorhamnose 3,5-epimerase: cpsFP (MGAS10750_Spy0829).
4. dTDP-4-dehydro-beta-L-rhamnose => dTDP-L-rhamnose. dTDP-L-rhamnose + NADP+ <=> dTDP-4-dehydro-beta-L-rhamnose + NADPH + H+ (R02777, EC 1.1.1.133). Catalysed by dTDP-4-dehydrorhamnose reductase: rmlD (MGAS10750_Spy0689).

Further reactions
  UDP-glucose => UDP-glucuronate. UDP-glucose + H2O + 2 NAD+ <=> UDP-glucuronate + 2 NADH + 2 H+ (R00286, EC 1.1.1.22). Catalysed by UDPglucose 6-dehydrogenase: hasB (MGAS10750_Spy0469).
  D-Glucose 1-phosphate <=> UDP-glucose. UTP + D-Glucose 1-phosphate <=> Diphosphate + UDP-glucose (R00289, EC 2.7.7.9). Catalysed by UTP--glucose-1-phosphate uridylyltransferase: hasC (MGAS10750_Spy0188).
  N-Acetyl-alpha-D-glucosamine 1-phosphate => UDP-N-acetyl-alpha-D-glucosamine. UTP + N-Acetyl-alpha-D-glucosamine 1-phosphate <=> Diphosphate + UDP-N-acetyl-alpha-D-glucosamine (R00416, EC 2.7.7.23). Catalysed by bifunctional UDP-N-acetylglucosamine pyrophosphorylase / glucosamine-1-phosphate N-acetyltransferase: gcaD (MGAS10750_Spy0364).

Other genes on the map
  pmi (MGAS10750_Spy1597): Mannose-6-phosphate isomerase [K01809; EC 5.3.1.8]

Modules complete in this genome
  dTDP-L-Rha biosynthesis, Glc-1P => dTDP-L-Rha (M00793)
